Glutathione metabolism in Clostridioides difficile 630
Subsystem of Clostridium_difficile_630_SEED_model (csbl/Jenior_CdifficileGENRE_2021), a genome-scale metabolic model of Clostridioides difficile 630. It holds 5 reactions and 13 genes.
The model file names no subsystems; reactions are grouped by the subsystem or pathway that their identifiers have in BiGG, VMH, KEGG or MetaCyc, so a group may be only a fragment of its pathway.

reaction | equation | compartment | EC | gene rule | PMID
rxn01404_c0: gamma-L-Glutamyl-L-cysteinyl-glycine:spermidine amidase | H2O + Glutathionylspermidine <-> GSH + Spermidine | cytosol_0 | 3.5.1.-, 3.5.1.78 | fig|272563.8.peg.2988 or fig|272563.8.peg.3333 | -
rxn00350_c0: glutathione gamma glutamylaminopeptidase | H2O + GSH <-> L-Glutamate + Cys-Gly | cytosol_0 | 2.3.2.2, 3.4.19.13 | fig|272563.8.peg.1610 | -
rxn00650_c0: L cysteinylglycine dipeptidase | H2O + Cys-Gly <-> Glycine + L-Cysteine | cytosol_0 | 3.4.11.1, 3.4.11.2, 3.4.11.23 | (fig|272563.8.peg.106 or fig|272563.8.peg.1673) or fig|272563.8.peg.1365 or (fig|272563.8.peg.2736 or fig|272563.8.peg.2607 or fig|272563.8.peg.2464) | -
rxn06060_c0: Thiosulfate:thiol sulfurtransferase | 2 GSH + H2S2O3 <-> H+ + Sulfite + Oxidized glutathione + H2S | cytosol_0 | 2.8.1.3 | fig|272563.8.peg.3176 or fig|272563.8.peg.3846 or fig|272563.8.peg.1344 | -
rxn00186_c0: 5 oxo L proline amidohydrolase ATP hydrolysing | 2 H2O + ATP + 5-Oxoproline -> ADP + Phosphate + L-Glutamate + H+ | cytosol_0 | 3.5.2.9 | fig|272563.8.peg.930 | -

Genes: fig|272563.8.peg.2988, fig|272563.8.peg.3333, fig|272563.8.peg.106, fig|272563.8.peg.1673, fig|272563.8.peg.1365, fig|272563.8.peg.2736, fig|272563.8.peg.2607, fig|272563.8.peg.2464, fig|272563.8.peg.1610, fig|272563.8.peg.930, fig|272563.8.peg.3176, fig|272563.8.peg.3846, fig|272563.8.peg.1344